Cardiolipin Biosynthesis CL(14:0/14:0/a-17:0/19:0) (SMP0199164)

Organism: Homo sapiens
Category: Metabolite Pathway / Metabolic

Description:
Cardiolipin (CL) is an important component of the inner mitochondrial membrane where it constitutes about 20% of the total lipid composition. It is essential for the optimal function of numerous enzymes that are involved in mitochondrial energy metabolism (Wikipedia). Cardiolipin biosynthesis occurs mainly in the mitochondria, but there also exists an alternative synthesis route for CDP-diacylglycerol that takes place in the endoplasmic reticulum. This second route may supplement this pathway. All membrane-localized enzymes are coloured dark green in the image. First, dihydroxyacetone phosphate (or glycerone phosphate) from glycolysis is used by the cytosolic enzyme glycerol-3-phosphate dehydrogenase [NAD(+)] to synthesize sn-glycerol 3-phosphate. Second, the mitochondrial outer membrane enzyme glycerol-3-phosphate acyltransferase esterifies an acyl-group to the sn-1 position of sn-glycerol 3-phosphate to form 1-acyl-sn-glycerol 3-phosphate (lysophosphatidic acid or LPA). Third, the enzyme 1-acyl-sn-glycerol-3-phosphate acyltransferase converts LPA into phosphatidic acid (PA or 1,2-diacyl-sn-glycerol 3-phosphate) by esterifying an acyl-group to the sn-2 position of the glycerol backbone. PA is then transferred to the inner mitochondrial membrane to continue cardiolipin synthesis. Fourth, magnesium-dependent phosphatidate cytidylyltransferase catalyzes the conversion of PA into CDP-diacylglycerol. Fifth, CDP-diacylglycerol--glycerol-3-phosphate 3-phosphatidyltransferase synthesizes phosphatidylglycerophosphate (PGP). Sixth, phosphatidylglycerophosphatase and protein-tyrosine phosphatase dephosphorylates PGP to form phosphatidylglycerol (PG). Last, cardiolipin synthase catalyzes the synthesis of cardiolipin by transferring a phosphatidyl group from a second CDP-diacylglycerol to PG. It requires a divalent metal cation cofactor.

References:
PMID 16678169, PMID 21173190, PMID 22409430, PMID 16460752, PMID 24549054, PMID 7772607, PMID 14702039, PMID 17974005